Purine catabolism in Enterococcus faecalis T1
Subsystem of AGORA2 Enterococcus faecalis T1, a genome-scale metabolic model of Enterococcus faecalis T1, version 2.01. It holds 23 reactions and 33 genes.

1. 5aizc decarboxylase (5AIZCDC), EC 4.1.1.21
   5-amino-1-(5-phospho-D-ribosyl)imidazole-4-carboxylate + H+ => 5-amino-1-(5-phospho-D-ribosyl)imidazole + CO2  (cytosol)
   Genes: (EFAG_RS15630 and (EFAG_RS15635 or EFAG_RS13865)) or (EFAG_RS13865 or EFAG_RS15635) or EFAG_RS15630 or WP_002355450.1

2. 5-Hydroxyisourate amidohydrolase (5HISAH)
   5-Hydroxyisourate + H2O <=> 5-Hydroxy-2-oxo-4-ureido-2,5-dihydro-1H-imidazole-5-carboxylate + H+  (cytosol)
   Genes: WP_002355715.1 or WP_002357412.1 or EFAG_RS16250

3. 2-oxo-4-hydroxy-4-carboxy-5-ureidoimidazoline decarboxylase (ALLTNS), EC 4.1.1.97
   5-Hydroxy-2-oxo-4-ureido-2,5-dihydro-1H-imidazole-5-carboxylate + H+ => Allantoin + CO2  (cytosol)
   Genes: WP_002355939.1

4. allantoinase (ALLTN), EC 3.5.2.5
   Allantoin + H2O => allantoate + H+  (cytosol)
   Genes: EFAG_RS06930

5. Adenosine Deaminase (ADA), EC 3.5.4.4
   Adenosine + H2O + H+ => Inosine + Ammonium  (cytosol)
   Genes: WP_002356163.1 or EFAG_RS11375

6. Purine-Nucleoside Phosphorylase (Inosine) (PUNP5), EC 2.4.2.1, 2.4.2.15
   Inosine + phosphate <=> Hypoxanthine + alpha-D-Ribose 1-phosphate  (cytosol)
   Genes: (EFAG_RS11465 or EFAG_RS11460) or (WP_002356181.1 or WP_002356180.1)

7. Purine-Nucleoside Phosphorylase (Deoxyinosine) (PUNP6), EC 2.4.2.1, 2.4.2.4
   Deoxyinosine + phosphate <=> 2-Deoxy-D-ribose 1-phosphate + Hypoxanthine  (cytosol)
   Genes: (EFAG_RS11460 or EFAG_RS11465) or (WP_002356181.1 or WP_002356180.1)

8. Purine-Nucleoside Phosphorylase (Deoxyadenosine) (PUNP2), EC 2.4.2.1
   2-deoxyadenosine + phosphate <=> 2-Deoxy-D-ribose 1-phosphate + Adenine  (cytosol)
   Genes: (EFAG_RS11465 or EFAG_RS11460) or (WP_002356181.1 or WP_002356180.1)

9. Purine-Nucleoside Phosphorylase (Deoxyguanosine) (PUNP4), EC 2.4.2.1, 2.4.2.4
   Deoxyguanosine + phosphate <=> 2-Deoxy-D-ribose 1-phosphate + Guanine  (cytosol)
   Genes: (EFAG_RS11460 or EFAG_RS11465) or (WP_002356180.1 or WP_002356181.1)

10. Guanine Deaminase (GUAD), EC 3.5.4.3
   Guanine + H2O + H+ => Ammonium + Xanthine  (cytosol)
   Genes: WP_002385764.1 or (WP_002356163.1 or EFAG_RS11375)

11. Xanthine hydrolysis (XNTHNH)
   H2O + Xanthine <=> 5-Ureido-4-imidazole carboxylate + H+  (cytosol)
   Genes: EFAG_RS10450 or EFAG_RS07000 or WP_002386203.1

12. 5-Ureido-4-imidazole carboxylate hydrolase (UICH)
   5-Ureido-4-imidazole carboxylate + H2O + 2 H+ <=> 4-Amino-5-imidazolecarboxylic acid + CO2 + Ammonium  (cytosol)
   Genes: EFAG_RS09000 or WP_002355589.1

13. xanthine phosphoribosyltransferase (XPPT), EC 2.4.2.22, 2.4.2.8
   5-Phospho-alpha-D-ribose 1-diphosphate + Xanthine => Diphosphate + Xanthosine 5-phosphate  (cytosol)
   Genes: (EFAG_RS11820 or WP_002356260.1) or (EFAG_RS13850 or WP_002356804.1)

14. Xanthine:NAD+ Oxidoreductase (r0502), EC 1.17.1.4
   H2O + NAD+ + Xanthine => H+ + NADH + Urate  (cytosol)
   Genes: EFAG_RS13105 and EFAG_RS13105 and unknown gene

15. Urate-3-ribonucleoside:orthophosphate D-ribosyltransferase (URNRT)
   phosphate + Urate-3-ribonucleoside <=> alpha-D-Ribose 1-phosphate + Urate  (cytosol)
   Genes: EFAG_RS11385 or WP_002356165.1

16. Purine nucleoside:orthophosphate ribosyltransferase (PNSDOPRT)
   Nebularine + phosphate <=> Purine + alpha-D-Ribose 1-phosphate  (cytosol)
   Genes: WP_002356180.1 or WP_002356181.1

17. Purine-Nucleoside Phosphorylase (Guanosine) (PUNP3), EC 2.4.2.1, 2.4.2.15
   Guanosine + phosphate <=> Guanine + alpha-D-Ribose 1-phosphate  (cytosol)
   Genes: (EFAG_RS11460 or EFAG_RS11465) or (WP_002356181.1 or WP_002356180.1)

18. adenosine hydrolase (ADNUC), EC 3.2.2.8
   Adenosine + H2O => Adenine + D-ribose  (cytosol)
   Genes: WP_002356582.1 or EFAG_RS15205

19. N-Formiminoglycine hydroxylase (FGLYH)
   N-Formimidoylglycine <=> 4-Imidazolone + H2O + H+  (cytosol)
   Genes: EFAG_RS10450 or EFAG_RS07000 or WP_002386203.1

20. 5-Nucleotidase (IMP) (NTD11), EC 3.1.3.5, 3.1.3.99
   H2O + IMP => Inosine + phosphate  (cytosol)
   Genes: EFAG_RS11040 or WP_002392521.1

21. Ureidoglycine aminohydrolase (URDGLYAH), EC 3.5.3.26
   H2O + Ureidoglycine <=> Ammonium + (-)-Ureidoglycolate  (cytosol)
   Genes: WP_002355589.1 or EFAG_RS09000

22. ureidoglycolate dehydrogenase (URDGLYCD), EC 1.1.1.154
   NAD+ + (-)-Ureidoglycolate => H+ + NADH + Oxalureate  (cytosol)
   Genes: WP_010773907.1 or WP_010773907.1

23. (S)-urdglyc[c]:nad[c]P+ oxidoreductase (URDGLYCR), EC 1.1.1.154
   NADP+ + (-)-Ureidoglycolate <=> H+ + NADPH + Oxalureate  (cytosol)
   Genes: WP_010773907.1 or WP_010773907.1